One subsystem of AGORA2 Escherichia coli TW06591, a genome-scale metabolic model of Escherichia coli TW06591, version 2.01: 28 reactions and 18 genes.

1. oxidoreductase, EC 1.14.13.-
   2-Octaprenyl-3-methyl-6-methoxy-1,4-benzoquinone + Nicotinamide adenine dinucleotide phosphate - reduced + O2 => Water + Nicotinamide adenine dinucleotide phosphate + 2-Octaprenyl-3-methyl-5-hydroxy-6-methoxy-1,4-benzoquinone  (cytosol)
   Genes: 1005515.3.479_16.peg

2. 3-demethylubiquinone-9 3-o-methyltransferase, EC 2.1.1.64
   S-Adenosyl-L-methionine + 2-Octaprenyl-3-methyl-5-hydroxy-6-methoxy-1,4-benzoquinone <=> S-Adenosyl-L-homocysteine + Ubiquinone-8  (cytosol)
   Genes: 1005515.3.2825_11.peg or 1005515.3.2825_11.peg

3. S-adenosylmethione,2-demthylmenaquinone methyltransferase (menaquinone 7)
   S-Adenosyl-L-homocysteine + Menaquinol 7 + Nicotinamide adenine dinucleotide phosphate => 2-Demethylmenaquinone 7 + S-Adenosyl-L-methionine + Nicotinamide adenine dinucleotide phosphate - reduced  (cytosol)

4. 1,4-dihydroxy-2-naphthoate polyprenyltransferase, EC 2.5.1.74
   2-Demethylmenaquinone 7 + Carbon dioxide + Nicotinamide adenine dinucleotide - reduced + Diphosphate => 1,4-Dihydroxy-2-naphthoate + all-trans-Heptaprenyl diphosphate + Nicotinamide adenine dinucleotide  (cytosol)

5. 1,4-dihydroxy-2-naphthoate octaprenyltransferase
   1,4-Dihydroxy-2-naphthoate + all-trans-Octaprenyl diphosphate => 2-Demethylmenaquinone 8 + Carbon dioxide + proton + Diphosphate  (cytosol)
   Genes: 1005515.3.1648.peg

6. S-adenosylmethione:2-demthylmenaquinone methyltransferase (menaquinone 8)
   2-Demethylmenaquinone 8 + S-Adenosyl-L-methionine <=> S-Adenosyl-L-homocysteine + proton + Menaquinone 8  (cytosol)
   Genes: 1005515.3.4654.peg

7. 1,4-dihydroxy-2-naphthoate octaprenyltransferase, EC 2.5.1.74
   1,4-Dihydroxy-2-naphthoate + proton + all-trans-Octaprenyl diphosphate => 2-Demethylmenaquinol 8 + Carbon dioxide + Diphosphate  (cytosol)

8. S-adenosylmethione:2-demthylmenaquinole methyltransferase (menaquinone 8), EC 2.1.1.163
   2-Demethylmenaquinol 8 + S-Adenosyl-L-methionine => S-Adenosyl-L-homocysteine + proton + Menaquinol 8  (cytosol)

9. 3-Dimethylubiquinonol 3-methyltransferase, EC 2.1.1.64
   2-Octaprenyl-3-methyl-5-hydroxy-6-methoxy-1,4-benzoquinol + S-Adenosyl-L-methionine => S-Adenosyl-L-homocysteine + proton + Ubiquinol-8  (cytosol)

10. 2-octaprenyl-6-hydroxyphenol methylase, EC 2.1.1.222, 2.1.1.64
   2-Octaprenyl-6-hydroxyphenol + S-Adenosyl-L-methionine => 2-Octaprenyl-6-methoxyphenol + S-Adenosyl-L-homocysteine + proton  (cytosol)
   Genes: 1005515.3.2825_11.peg or 1005515.3.2825_11.peg

11. 2-octaprenyl-6-methoxyphenol hydroxylase, EC 1.14.13.-
   2-Octaprenyl-6-methoxyphenol + O2 => 2-Octaprenyl-6-methoxy-1,4-benzoquinone + Water  (cytosol)
   Genes: 1005515.3.3582.peg

12. 2-octaprenyl-6-methoxyphenol hydroxylase (anaerobic), EC 1.14.13.-
   2-Octaprenyl-6-methoxyphenol + 2 ATP + 3 Water + Nicotinamide adenine dinucleotide => 2-Octaprenyl-6-methoxy-1,4-benzoquinol + 2 ADP + 3 proton + Nicotinamide adenine dinucleotide - reduced + 2 hydrogenphosphate  (cytosol)

13. 2-Octaprenyl-6-methoxy-benzoquinol methylase, EC 2.1.1.201
   2-Octaprenyl-6-methoxy-1,4-benzoquinol + S-Adenosyl-L-methionine => 2-Octaprenyl-3-methyl-6-methoxy- 1,4-benzoquinol + S-Adenosyl-L-homocysteine + proton  (cytosol)

14. 2-Octaprenyl-3-methyl-6-methoxy-1,4-benzoquinol hydroxylase (anaerobic), EC 1.14.13.-
   2-Octaprenyl-3-methyl-6-methoxy- 1,4-benzoquinol + 2 ATP + 3 Water + Nicotinamide adenine dinucleotide => 2-Octaprenyl-3-methyl-5-hydroxy-6-methoxy-1,4-benzoquinol + 2 ADP + 3 proton + Nicotinamide adenine dinucleotide - reduced + 2 hydrogenphosphate  (cytosol)

15. Chorismate pyruvate lyase, EC 4.1.3.40
   chorismate => 4-hydroxybenzoate + Pyruvate  (cytosol)
   Genes: 1005515.3.4777_1.peg

16. Hydroxybenzoate octaprenyltransferase, EC 2.5.1.39
   4-hydroxybenzoate + all-trans-Octaprenyl diphosphate => 3-Octaprenyl-4-hydroxybenzoate + Diphosphate  (cytosol)
   Genes: 1005515.3.4778_4.peg

17. Octaprenyl-hydroxybenzoate decarboxylase, EC 4.1.1.-
   3-Octaprenyl-4-hydroxybenzoate + proton => 2-Octaprenylphenol + Carbon dioxide  (cytosol)
   Genes: 1005515.3.4662_6.peg

18. R04987, EC 1.14.13.-
   2-Octaprenylphenol + proton + Nicotinamide adenine dinucleotide phosphate - reduced + O2 => 2-Octaprenyl-6-hydroxyphenol + Water + Nicotinamide adenine dinucleotide phosphate  (cytosol)
   Genes: 1005515.3.3581.peg

19. 2-Octaprenylphenol hydroxylase (anaerobic)
   2-Octaprenylphenol + 2 ATP + 3 Water + Nicotinamide adenine dinucleotide => 2-Octaprenyl-6-hydroxyphenol + 2 ADP + 3 proton + Nicotinamide adenine dinucleotide - reduced + 2 hydrogenphosphate  (cytosol)

20. 2 succinyl 6 hydroxy 2 4 cyclohexadiene 1 carboxylate synthase, EC 4.2.99.20, 2.2.1.9
   2-Oxoglutarate + proton + Isochorismate <=> 2-Succinyl-6-hydroxy-2,4-cyclohexadiene-1-carboxylate + Carbon dioxide + Pyruvate  (cytosol)

21. O-succinylbenzoate-CoA synthase, EC 4.2.1.-
   2-Succinyl-6-hydroxy-2,4-cyclohexadiene-1-carboxylate => Water + o-Succinylbenzoate  (cytosol)
   Genes: 1005515.3.2859.peg

22. o-succinylbenzoate-CoA ligase, EC 6.2.1.26
   ATP + Coenzyme A + o-Succinylbenzoate => AMP + Diphosphate + O-Succinylbenzoyl-CoA  (cytosol)
   Genes: 1005515.3.2858.peg

23. 1,4-dihydroxy-2-naphthoyl-CoA synthase
   proton + O-Succinylbenzoyl-CoA => 1,4-Dihydroxy-2-naphthoyl-CoA + Water  (cytosol)
   Genes: ECTW06591_RS12185

24. 1,4-dihydroxy-2-naphthoyl-CoA hydrolase
   1,4-Dihydroxy-2-naphthoyl-CoA + Water => Coenzyme A + 1,4-Dihydroxy-2-naphthoate + proton  (cytosol)
   Genes: 1005515.3.2071.peg

25. naphthoate synthase, EC 4.1.3.36
   O-Succinylbenzoyl-CoA => Coenzyme A + 1,4-Dihydroxy-2-naphthoate  (cytosol)
   Genes: 1005515.3.2860.peg

26. isochorismate synthase, EC 5.4.99.6
   chorismate <=> Isochorismate  (cytosol)
   Genes: 1005515.3.405.peg or 1005515.3.2863.peg

27. 2-succinyl-5-enolpyruvyl-6-hydroxy-3-cyclohexene-1-carboxylic-acid synthase, EC 2.2.1.9
   2-Oxoglutarate + proton + Isochorismate => 2-Succinyl-5-enolpyruvyl-6-hydroxy-3-cyclohexene-1-carboxylate + Carbon dioxide  (cytosol)
   Genes: 1005515.3.2862.peg

28. 2-succinyl-6-hydroxy-2,4-cyclohexadiene-1-carboxylate synthase, EC 4.2.99.20
   2-Succinyl-5-enolpyruvyl-6-hydroxy-3-cyclohexene-1-carboxylate => 2-Succinyl-6-hydroxy-2,4-cyclohexadiene-1-carboxylate + Pyruvate  (cytosol)
   Genes: 1005515.3.2861.peg

Subsystem: Ubiquinone and other terpenoid-quinone biosynthesis